# Cardiolipin Biosynthesis CL(18:2(9Z,12Z)/18:0/22:5(7Z,10Z,13Z,16Z,19Z)/18:2(9Z,12Z)) (SMP0079527, PW080543)

Organism: Bos taurus
Category: Metabolic

## Description
Cardiolipin (CL) is an important component of the inner mitochondrial membrane where it constitutes about 20% of the total lipid composition. It is essential for the optimal function of numerous enzymes that are involved in mitochondrial energy metabolism. (Wikipedia) Cardiolipin biosynthesis occurs mainly in the mitochondria, but there also exists an alternative synthesis route for CDP-diacylglycerol that takes place in the endoplasmic reticulum. This second route may supplement this pathway. All membrane-localized enzymes are coloured dark green in the image. First, dihydroxyacetone phosphate (or glycerone phosphate) from glycolysis is used by the cytosolic enzyme glycerol-3-phosphate dehydrogenase [NAD(+)] to synthesize sn-glycerol 3-phosphate. Second, the mitochondrial outer membrane enzyme glycerol-3-phosphate acyltransferase esterifies an acyl-group to the sn-1 position of sn-glycerol 3-phosphate to form 1-acyl-sn-glycerol 3-phosphate (lysophosphatidic acid or LPA). Third, the enzyme 1-acyl-sn-glycerol-3-phosphate acyltransferase converts LPA into phosphatidic acid (PA or 1,2-diacyl-sn-glycerol 3-phosphate) by esterifying an acyl-group to the sn-2 position of the glycerol backbone. PA is then transferred to the inner mitochondrial membrane to continue cardiolipin synthesis. Fourth, magnesium-dependent phosphatidate cytidylyltransferase catalyzes the conversion of PA into CDP-diacylglycerol. Fifth, CDP-diacylglycerol--glycerol-3-phosphate 3-phosphatidyltransferase synthesizes phosphatidylglycerophosphate (PGP). Sixth, phosphatidylglycerophosphatase and protein-tyrosine phosphatase dephosphorylates PGP to form phosphatidylglycerol (PG). Last, cardiolipin synthase catalyzes the synthesis of cardiolipin by transferring a phosphatidyl group from a second CDP-diacylglycerol to PG. It requires a divalent metal cation cofactor.

## Proteins
Glycerol-3-phosphate dehydrogenase [NAD(+)], cytoplasmic (GPD1, Q5EA88); Phosphatidate cytidylyltransferase 2 (CDS2, A0JNC1); Dihydroxyacetone phosphate acyltransferase (GNPAT, A4IF87); CDP-diacylglycerol--glycerol-3-phosphate 3-phosphatidyltransferase, mitochondrial (PGS1, Q2KJ28); CRLS1 protein (CRLS1, A5PJS7); Protein tyrosine phosphatase, mitochondrial 1 (PTPMT1, Q2NKZ7); 1-acyl-sn-glycerol-3-phosphate acyltransferase delta (AGPAT4, Q5E9R2)

## Metabolites
CDP-DG(18:2(9Z,12Z)/18:0); CDP-DG(22:5(7Z,10Z,13Z,16Z,19Z)/18:2(9Z,12Z)); CL(18:2(9Z,12Z)/18:0/22:5(7Z,10Z,13Z,16Z,19Z)/18:2(9Z,12Z)); Coenzyme A; Cytidine monophosphate; Cytidine triphosphate; Dihydroxyacetone phosphate; Glycerol 3-phosphate; Hydrogen Ion; LPA(18:2(9Z,12Z)/0:0); Linoleoyl-CoA; NAD; NADH; PA(18:2(9Z,12Z)/18:0); PG(18:2(9Z,12Z)/18:0); PGP(18:2(9Z,12Z)/18:0); Phosphate; Pyrophosphate; Stearoyl-CoA; Water

## Reactions and transport
1. NADH + Dihydroxyacetone phosphate + Hydrogen Ion => NAD + Glycerol 3-phosphate; catalyst: Glycerol-3-phosphate dehydrogenase [NAD(+)], cytoplasmic (GPD1)
2. Linoleoyl-CoA + Glycerol 3-phosphate => Coenzyme A + LPA(18:2(9Z,12Z)/0:0); catalyst: Dihydroxyacetone phosphate acyltransferase (GNPAT)
3. Stearoyl-CoA + LPA(18:2(9Z,12Z)/0:0) => Coenzyme A + PA(18:2(9Z,12Z)/18:0); catalyst: 1-acyl-sn-glycerol-3-phosphate acyltransferase delta (AGPAT4)
4. Transport: PA(18:2(9Z,12Z)/18:0) [Mitochondrial Outer Membrane] => PA(18:2(9Z,12Z)/18:0) [Mitochondrial Inner Membrane]
5. Cytidine triphosphate + PA(18:2(9Z,12Z)/18:0) => CDP-DG(18:2(9Z,12Z)/18:0) + Pyrophosphate; catalyst: Phosphatidate cytidylyltransferase 2 (CDS2); EC 2.7.7.41
6. CDP-DG(18:2(9Z,12Z)/18:0) + Glycerol 3-phosphate => Cytidine monophosphate + PGP(18:2(9Z,12Z)/18:0); catalyst: CDP-diacylglycerol--glycerol-3-phosphate 3-phosphatidyltransferase, mitochondrial (PGS1); EC 2.7.8.5
7. Water + PGP(18:2(9Z,12Z)/18:0) => PG(18:2(9Z,12Z)/18:0) + Phosphate; catalyst: Protein tyrosine phosphatase, mitochondrial 1 (PTPMT1)
8. CDP-DG(22:5(7Z,10Z,13Z,16Z,19Z)/18:2(9Z,12Z)) + PG(18:2(9Z,12Z)/18:0) => Cytidine monophosphate + CL(18:2(9Z,12Z)/18:0/22:5(7Z,10Z,13Z,16Z,19Z)/18:2(9Z,12Z)); catalyst: CRLS1 protein (CRLS1)

## Linked pathways
Glycolysis via Dihydroxyacetone phosphate